One subsystem of The Consensus Genome-Scale Metabolic Model of Yeast (hongzhonglu/digital_cell_course), a genome-scale metabolic model of Saccharomyces cerevisiae S288C: 49 reactions.

reaction | equation | compartment | EC | gene rule | PMID
1D-myo-inositol 1,3,4,5,6-pentakisphosphate diffusion | myo-inositol 1,3,4,5,6-pentakisphosphate [cytoplasm] ⇌ myo-inositol 1,3,4,5,6-pentakisphosphate [nucleus] | several | - | - | -
2-oxoglutarate transport | 2-oxoglutarate [cytoplasm] ⇌ 2-oxoglutarate [nucleus] | several | - | - | -
acetate transport | acetate [cytoplasm] ⇌ acetate [nucleus] | several | - | - | -
acetyl-CoA transport | acetyl-CoA [cytoplasm] ⇌ acetyl-CoA [nucleus] | several | - | - | -
ADP transport | ADP [cytoplasm] ⇌ ADP [nucleus] | several | - | - | -
AMP transport | AMP [nucleus] ⇌ AMP [cytoplasm] | several | - | - | -
ATP diffusion | ATP [cytoplasm] ⇌ ATP [nucleus] | several | - | - | -
bicarbonate transport | bicarbonate [cytoplasm] ⇌ bicarbonate [nucleus] | several | - | - | -
CDP transport | CDP [cytoplasm] ⇌ CDP [nucleus] | several | - | - | -
CO2 transport | CO2 [nucleus] ⇌ CO2 [cytoplasm] | several | - | - | -
coenzyme A transport | CoA [cytoplasm] ⇌ CoA [nucleus] | several | - | - | -
dADP transport | dADP [cytoplasm] ⇌ dADP [nucleus] | several | - | - | -
dCDP transport | dCDP [cytoplasm] ⇌ dCDP [nucleus] | several | - | - | -
deamino-NAD+ diffusion | deamido-NAD(+) [cytoplasm] ⇌ deamido-NAD(+) [nucleus] | several | - | - | -
dGDP transport | dGDP [cytoplasm] ⇌ dGDP [nucleus] | several | - | - | -
dUDP diffusion | dUDP [cytoplasm] ⇌ dUDP [nucleus] | several | - | - | -
dUMP transport | dUMP [cytoplasm] ⇌ dUMP [nucleus] | several | - | - | -
GDP transport | GDP [cytoplasm] ⇌ GDP [nucleus] | several | - | - | -
H+ diffusion | H+ [cytoplasm] ⇌ H+ [nucleus] | several | - | - | -
hydrogen peroxide transport | hydrogen peroxide [cytoplasm] ⇌ hydrogen peroxide [nucleus] | several | - | - | -
inositol hexakisphosphate transport | myo-inositol hexakisphosphate [cytoplasm] ⇌ myo-inositol hexakisphosphate [nucleus] | several | - | - | -
L-glutamate transport | L-glutamate [cytoplasm] ⇌ L-glutamate [nucleus] | several | - | - | -
L-glutamine transport | L-glutamine [cytoplasm] ⇌ L-glutamine [nucleus] | several | - | - | -
nicotinamide diffusion | nicotinamide [cytoplasm] ⇌ nicotinamide [nucleus] | several | - | - | -
NMN transport | NMN [cytoplasm] ⇌ NMN [nucleus] | several | - | - | -
UMP transport | UMP [cytoplasm] ⇌ UMP [nucleus] | several | - | - | -
water diffusion | H2O [cytoplasm] ⇌ H2O [nucleus] | several | - | - | -
1-phosphatidyl-1D-myo-inositol 4,5-bisphosphate (1-16:0, 2-16:1) transport, nucleus-cytoplasm | 1-phosphatidyl-1D-myo-inositol 4,5-bisphosphate (1-16:0, 2-16:1) [nucleus] ⇌ 1-phosphatidyl-1D-myo-inositol 4,5-bisphosphate (1-16:0, 2-16:1) [cytoplasm] | several | - | - | -
1-phosphatidyl-1D-myo-inositol 4,5-bisphosphate (1-16:1, 2-16:1) transport, nucleus-cytoplasm | 1-phosphatidyl-1D-myo-inositol 4,5-bisphosphate (1-16:1, 2-16:1) [nucleus] ⇌ 1-phosphatidyl-1D-myo-inositol 4,5-bisphosphate (1-16:1, 2-16:1) [cytoplasm] | several | - | - | -
1-phosphatidyl-1D-myo-inositol 4,5-bisphosphate (1-18:0, 2-16:1) transport, nucleus-cytoplasm | 1-phosphatidyl-1D-myo-inositol 4,5-bisphosphate (1-18:0, 2-16:1) [nucleus] ⇌ 1-phosphatidyl-1D-myo-inositol 4,5-bisphosphate (1-18:0, 2-16:1) [cytoplasm] | several | - | - | -
1-phosphatidyl-1D-myo-inositol 4,5-bisphosphate (1-18:1, 2-16:1) transport, nucleus-cytoplasm | 1-phosphatidyl-1D-myo-inositol 4,5-bisphosphate (1-18:1, 2-16:1) [nucleus] ⇌ 1-phosphatidyl-1D-myo-inositol 4,5-bisphosphate (1-18:1, 2-16:1) [cytoplasm] | several | - | - | -
1-phosphatidyl-1D-myo-inositol 4,5-bisphosphate (1-16:0, 2-18:1) transport, nucleus-cytoplasm | 1-phosphatidyl-1D-myo-inositol 4,5-bisphosphate (1-16:0, 2-18:1) [nucleus] ⇌ 1-phosphatidyl-1D-myo-inositol 4,5-bisphosphate (1-16:0, 2-18:1) [cytoplasm] | several | - | - | -
1-phosphatidyl-1D-myo-inositol 4,5-bisphosphate (1-16:1, 2-18:1) transport, nucleus-cytoplasm | 1-phosphatidyl-1D-myo-inositol 4,5-bisphosphate (1-16:1, 2-18:1) [nucleus] ⇌ 1-phosphatidyl-1D-myo-inositol 4,5-bisphosphate (1-16:1, 2-18:1) [cytoplasm] | several | - | - | -
1-phosphatidyl-1D-myo-inositol 4,5-bisphosphate (1-18:0, 2-18:1) transport, nucleus-cytoplasm | 1-phosphatidyl-1D-myo-inositol 4,5-bisphosphate (1-18:0, 2-18:1) [nucleus] ⇌ 1-phosphatidyl-1D-myo-inositol 4,5-bisphosphate (1-18:0, 2-18:1) [cytoplasm] | several | - | - | -
1-phosphatidyl-1D-myo-inositol 4,5-bisphosphate (1-18:1, 2-18:1) transport, nucleus-cytoplasm | 1-phosphatidyl-1D-myo-inositol 4,5-bisphosphate (1-18:1, 2-18:1) [nucleus] ⇌ 1-phosphatidyl-1D-myo-inositol 4,5-bisphosphate (1-18:1, 2-18:1) [cytoplasm] | several | - | - | -
diglyceride (1-16:0, 2-16:1) transport, nucleus-cytoplasm | diglyceride (1-16:0, 2-16:1) [nucleus] ⇌ diglyceride (1-16:0, 2-16:1) [cytoplasm] | several | - | - | -
diglyceride (1-16:1, 2-16:1) transport, nucleus-cytoplasm | diglyceride (1-16:1, 2-16:1) [nucleus] ⇌ diglyceride (1-16:1, 2-16:1) [cytoplasm] | several | - | - | -
diglyceride (1-18:0, 2-16:1) transport, nucleus-cytoplasm | diglyceride (1-18:0, 2-16:1) [nucleus] ⇌ diglyceride (1-18:0, 2-16:1) [cytoplasm] | several | - | - | -
diglyceride (1-18:1, 2-16:1) transport, nucleus-cytoplasm | diglyceride (1-18:1, 2-16:1) [nucleus] ⇌ diglyceride (1-18:1, 2-16:1) [cytoplasm] | several | - | - | -
diglyceride (1-16:0, 2-18:1) transport, nucleus-cytoplasm | diglyceride (1-16:0, 2-18:1) [nucleus] ⇌ diglyceride (1-16:0, 2-18:1) [cytoplasm] | several | - | - | -
diglyceride (1-16:1, 2-18:1) transport, nucleus-cytoplasm | diglyceride (1-16:1, 2-18:1) [nucleus] ⇌ diglyceride (1-16:1, 2-18:1) [cytoplasm] | several | - | - | -
diglyceride (1-18:0, 2-18:1) transport, nucleus-cytoplasm | diglyceride (1-18:0, 2-18:1) [nucleus] ⇌ diglyceride (1-18:0, 2-18:1) [cytoplasm] | several | - | - | -
diglyceride (1-18:1, 2-18:1) transport, nucleus-cytoplasm | diglyceride (1-18:1, 2-18:1) [nucleus] ⇌ diglyceride (1-18:1, 2-18:1) [cytoplasm] | several | - | - | -
ADP-ribose transport | ADP-ribose [cytoplasm] ⇌ ADP-ribose [nucleus] | several | - | - | -
UDP transport | UDP [cytoplasm] ⇌ UDP [nucleus] | several | - | - | -
TRX1 disulphide transport | TRX1 disulphide [cytoplasm] ⇌ TRX1 disulphide [nucleus] | several | - | - | -
(R)-acetoin transport | (R)-acetoin [cytoplasm] + H+ [cytoplasm] ⇌ H+ [nucleus] + (R)-acetoin [nucleus] | several | - | - | -
S-adenosyl-L-methionine transport | S-adenosyl-L-methionine [cytoplasm] ⇌ S-adenosyl-L-methionine [nucleus] | several | - | - | -
polyphosphate transport, c-n | H+ [cytoplasm] + polyphosphate [cytoplasm] ⇌ H+ [nucleus] + polyphosphate [nucleus] | several | - | - | -

Subsystem: Transport [c, n]